Pathway: mRNA surveillance pathway - Methanococcus maripaludis C5
KEGG pathway mmq03015
Organism: Methanococcus maripaludis C5 (Prokaryotes > Archaea > Methanobacteriota > Methanococcus)
Genes are placed on KEGG's reference pathway by orthology. The organism may not use every step.
Class: Genetic Information Processing > Translation

## Genes
* MmarC5_0453: peptide chain release factor subunit 1 (aeRF-1) [K03265]
* MmarC5_1591: cell division protein pelota [K06965]
